# De Novo Triacylglycerol Biosynthesis TG(15:0/20:5(5Z,8Z,11Z,14Z,17Z)/18:3(9Z,12Z,15Z)) (SMP0151743)

Organism: Bos taurus
Category: Metabolite Pathway / Metabolic
Propagated by homology from SMP0017556

## Summary
A triglyceride (TG, triacylglycerol, TAG, or triacylglyceride) is an ester derived from glycerol and three fatty acids. Triglycerides are the main constituents of body fat in humans and other animals, as well as vegetable fat. They are also present in the blood to enable the bidirectional transference of adipose fat and blood glucose from the liver, and are a major component of human skin oils. (Wikipedia) De novo biosynthesis of triglycerides is also known as the phosphatidic acid pathway, and it is mainly associated with the liver and adipose tissue. All membrane-localized enzymes are coloured dark green in the image. First, dihydroxyacetone phosphate (or glycerone phosphate) from glycolysis is used by the cytosolic enzyme glycerol-3-phosphate dehydrogenase [NAD(+)] to synthesize sn-glycerol 3-phosphate. Second, the mitochondrial outer membrane enzyme glycerol-3-phosphate acyltransferase esterifies an acyl-group to the sn-1 position of sn-glycerol 3-phosphate to form 1-acyl-sn-glycerol 3-phosphate (lysophosphatidic acid or LPA). The next three steps are localized to the endoplasmic reticulum membrane. The enzyme 1-acyl-sn-glycerol-3-phosphate acyltransferase converts LPA into phosphatidic acid (1,2-diacyl-sn-glycerol 3-phosphate) by esterifying an acyl-group to the sn-2 position of the glycerol backbone. Next, magnesium-dependent phosphatidate phosphatase catalyzes the conversion of phosphatidic acid into diacylglycerol. Last, the enzyme diacylglycerol O-acyltransferase synthesizes triacylglycerol from diacylglycerol and a fatty acyl-CoA.

## Reactions among these elements
1. Dihydroxyacetone phosphate + NADH => Glycerol 3-phosphate + NAD; enzyme: Glycerol-3-phosphate dehydrogenase [NAD(+)], cytoplasmic (GPD1)
2. Pentadecanoyl-CoA + Glycerol 3-phosphate => Coenzyme A + LysoPA(15:0/0:0); enzyme: Glycerol-3-phosphate acyltransferase (GNPAT), glycerol-3-phosphate acyltransferase
3. LysoPA(15:0/0:0) + Eicosapentaenoyl-CoA => Coenzyme A + PA(15:0/20:5(5Z,8Z,11Z,14Z,17Z)); enzyme: 1-Acyl-sn-glycerol-3-phosphate acyltransferase (AGPAT1)
4. PA(15:0/20:5(5Z,8Z,11Z,14Z,17Z)) + Water => DG(15:0/20:5(5Z,8Z,11Z,14Z,17Z)/0:0) + Phosphate; enzyme: Phosphatidate phosphatase
5. DG(15:0/20:5(5Z,8Z,11Z,14Z,17Z)/0:0) + α-Linolenoyl-CoA => TG(15:0/20:5(5Z,8Z,11Z,14Z,17Z)/18:3(9Z,12Z,15Z)) + Coenzyme A; enzyme: Diacylglycerol O-acyltransferase

## Proteins
Glycerol-3-phosphate dehydrogenase [NAD(+)], cytoplasmic (GPD1, Q5EA88)

## Metabolites
Coenzyme A; DG(15:0/20:5(5Z,8Z,11Z,14Z,17Z)/0:0); Dihydroxyacetone phosphate; Eicosapentaenoyl-CoA; Glycerol 3-phosphate; Hydrogen Ion; LysoPA(15:0/0:0); NAD; NADH; PA(15:0/20:5(5Z,8Z,11Z,14Z,17Z)); Pentadecanoyl-CoA; Phosphate; TG(15:0/20:5(5Z,8Z,11Z,14Z,17Z)/18:3(9Z,12Z,15Z)); Water; α-Linolenoyl-CoA

## References
PMID 16305752, PMID 16276094, PMID 11860120, PMID 19393038, PMID 11827942, PMID 12077321